# Phosphatidylcholine Biosynthesis PC(22:5(4Z,7Z,10Z,13Z,16Z)/22:1(13Z)) (SMP0131255)

Organism: Mus musculus
Category: Metabolite Pathway / Metabolic

## Summary
Phosphatidylcholines (PC) are a class of phospholipids that incorporate a phosphocholine headgroup into a diacylglycerol backbone. They are the most abundant phospholipid in eukaryotic cell membranes and has both structural and signalling roles. In eukaryotes, there exist two phosphatidylcholine biosynthesis pathways: the Kennedy pathway and the methylation pathway. The Kennedy pathway begins with the direct phosphorylation of free choline into phosphocholine followed by conversion into CDP-choline and subsequently phosphatidylcholine. It is the major synthesis route in animals. The methylation pathway involves the 3 successive methylations of phosphatidylethanolamine to form phosphatidylcholine. The first reaction of the Kennedy pathway involves the cytosol-localized enzyme choline/ethanolamine kinase catalyzing the conversion of choline into phosphocholine. Second, choline-phosphate cytidylyltransferase, localized to the endoplasmic reticulum membrane, catalyzes the conversion of phosphocholine to CDP-choline. Last, choline/ethanolaminephosphotransferase catalyzes phosphatidylcholine biosynthesis from CDP-choline. It requires either magnesium or manganese ions as cofactors. A parallel Kennedy pathway forms phosphatidylethanolamine from ethanolamine - the only difference being a different enzyme, ethanolamine-phosphate cytidylyltransferase, catalyzing the second step. Phosphatidylethanolamine is also synthesized from phosphatidylserine in the mitochondrial membrane by phosphatidylserine decarboxylase. Phosphatidylethanolamine funnels into the methylation pathway in which phosphatidylethanolamine N-methyltransferase (PEMT) then catalyzes three sequential N-methylation steps to convert phosphatidylethanolamine to phosphatidylcholine. PEMT uses S-adenosyl-L-methionine as a methyl donor.

## Reactions among these elements
1. Ethanolamine + Adenosine triphosphate => O-Phosphoethanolamine + Adenosine diphosphate + Hydrogen Ion; catalysed by Choline/ethanolamine kinase (Chka)
2. Cytidine triphosphate + O-Phosphoethanolamine => Pyrophosphate + CDP-ethanolamine; catalysed by Ethanolamine-phosphate cytidylyltransferase (Pcyt2)
3. CDP-ethanolamine + DG(22:5(4Z,7Z,10Z,13Z,16Z)/22:1(13Z)/0:0) => Cytidine monophosphate + PE(22:5(4Z,7Z,10Z,13Z,16Z)/22:1(13Z)); catalysed by Choline/ethanolaminephosphotransferase
4. S-Adenosylmethionine + PE(22:5(4Z,7Z,10Z,13Z,16Z)/22:1(13Z)) => S-Adenosylhomocysteine + PE-NMe(22:5(4Z,7Z,10Z,13Z,16Z)/22:1(13Z)); catalysed by Phosphatidylethanolamine N-methyltransferase
5. PE-NMe(22:5(4Z,7Z,10Z,13Z,16Z)/22:1(13Z)) + S-Adenosylmethionine => PE-NMe2(22:5(4Z,7Z,10Z,13Z,16Z)/22:1(13Z)) + S-Adenosylhomocysteine; catalysed by Phosphatidylethanolamine N-methyltransferase
6. S-Adenosylmethionine + PE-NMe2(22:5(4Z,7Z,10Z,13Z,16Z)/22:1(13Z)) => S-Adenosylhomocysteine + PC(22:5(4Z,7Z,10Z,13Z,16Z)/22:1(13Z)); catalysed by Phosphatidylethanolamine N-methyltransferase
7. Choline + Adenosine triphosphate => Phosphorylcholine + Adenosine diphosphate; catalysed by Choline/ethanolamine kinase (Chka)
8. Phosphorylcholine + Cytidine triphosphate + Hydrogen Ion => CDP-Choline + Pyrophosphate; catalysed by Choline-phosphate cytidylyltransferase (Pcyt1a)
9. CDP-Choline + DG(22:5(4Z,7Z,10Z,13Z,16Z)/22:1(13Z)/0:0) => Cytidine monophosphate + Hydrogen Ion + PC(22:5(4Z,7Z,10Z,13Z,16Z)/22:1(13Z)); catalysed by Choline/ethanolaminephosphotransferase
10. PS(22:5(4Z,7Z,10Z,13Z,16Z)/22:1(13Z)) => PE(22:5(4Z,7Z,10Z,13Z,16Z)/22:1(13Z)) + Carbon dioxide; catalysed by Phosphatidylserine decarboxylase

## Proteins
Ethanolamine-phosphate cytidylyltransferase (Pcyt2, Q922E4); Phosphatidylethanolamine N-methyltransferase (Pemt, Q61907); Phosphatidylethanolamine N-methyltransferase (Pemt, Q8R0I1); Choline-phosphate cytidylyltransferase; Choline/ethanolamine kinase; Choline/EthanolaminePhosphoTransferase

## Genes in the diagram
Chka, Cept1

## Metabolites
Adenosine diphosphate; Adenosine triphosphate; Carbon dioxide; CDP-Choline; CDP-ethanolamine; Choline; Cytidine monophosphate; Cytidine triphosphate; DG(22:5(4Z,7Z,10Z,13Z,16Z)/22:1(13Z)/0:0); Ethanolamine; Hydrogen Ion; O-Phosphoethanolamine; PC(22:5(4Z,7Z,10Z,13Z,16Z)/22:1(13Z)); PE(22:5(4Z,7Z,10Z,13Z,16Z)/22:1(13Z)); PE-NMe(22:5(4Z,7Z,10Z,13Z,16Z)/22:1(13Z)); PE-NMe2(22:5(4Z,7Z,10Z,13Z,16Z)/22:1(13Z)); Phosphorylcholine; PS(22:5(4Z,7Z,10Z,13Z,16Z)/22:1(13Z)); Pyrophosphate; S-Adenosylhomocysteine; S-Adenosylmethionine

## References
PMID 8307580, PMID 7918629, PMID 9148929, PMID 15489334, PMID 21183079, PMID 9714798, PMID 10706593, PMID 19468303